# Cardiolipin Biosynthesis CL(i-13:0/i-14:0/i-13:0/a-17:0)[rac] (SMP0504009)

Organism: Mus musculus
Category: Metabolite Pathway / Metabolic

## Summary
Cardiolipin (CL) is an important component of the inner mitochondrial membrane where it constitutes about 20% of the total lipid composition. It is essential for the optimal function of numerous enzymes that are involved in mitochondrial energy metabolism (Wikipedia). Cardiolipin biosynthesis occurs mainly in the mitochondria, but there also exists an alternative synthesis route for CDP-diacylglycerol that takes place in the endoplasmic reticulum. This second route may supplement this pathway. All membrane-localized enzymes are coloured dark green in the image. First, dihydroxyacetone phosphate (or glycerone phosphate) from glycolysis is used by the cytosolic enzyme glycerol-3-phosphate dehydrogenase [NAD(+)] to synthesize sn-glycerol 3-phosphate. Second, the mitochondrial outer membrane enzyme glycerol-3-phosphate acyltransferase esterifies an acyl-group to the sn-1 position of sn-glycerol 3-phosphate to form 1-acyl-sn-glycerol 3-phosphate (lysophosphatidic acid or LPA). Third, the enzyme 1-acyl-sn-glycerol-3-phosphate acyltransferase converts LPA into phosphatidic acid (PA or 1,2-diacyl-sn-glycerol 3-phosphate) by esterifying an acyl-group to the sn-2 position of the glycerol backbone. PA is then transferred to the inner mitochondrial membrane to continue cardiolipin synthesis. Fourth, magnesium-dependent phosphatidate cytidylyltransferase catalyzes the conversion of PA into CDP-diacylglycerol. Fifth, CDP-diacylglycerol--glycerol-3-phosphate 3-phosphatidyltransferase synthesizes phosphatidylglycerophosphate (PGP). Sixth, phosphatidylglycerophosphatase and protein-tyrosine phosphatase dephosphorylates PGP to form phosphatidylglycerol (PG). Last, cardiolipin synthase catalyzes the synthesis of cardiolipin by transferring a phosphatidyl group from a second CDP-diacylglycerol to PG. It requires a divalent metal cation cofactor.

## Reactions among these elements
1. Dihydroxyacetone phosphate + NADH => Glycerol 3-phosphate + NAD; catalyst: Glycerol-3-phosphate dehydrogenase [NAD(+)], cytoplasmic (Gpd1)
2. Isotridecanoyl-CoA + Glycerol 3-phosphate => Coenzyme A + LysoPA(i-13:0/0:0); catalyst: Glycerol-3-phosphate acyltransferase
3. LysoPA(i-13:0/0:0) + Isotetradecanoyl-CoA => PA(i-13:0/i-14:0) + Coenzyme A; catalyst: 1-Acyl-sn-glycerol-3-phosphate acyltransferase epsilon
4. Cytidine triphosphate + PA(i-13:0/i-14:0) => Pyrophosphate + CDP-DG(i-13:0/i-14:0); catalyst: Phosphatidate cytidylyltransferase 2
5. CDP-DG(i-13:0/i-14:0) + Glycerol 3-phosphate => PGP(i-13:0/i-14:0) + Cytidine monophosphate; catalyst: CDP-diacylglycerol--glycerol-3-phosphate 3-phosphatidyltransferase, mitochondrial

## Proteins
Glycerol-3-phosphate dehydrogenase [NAD(+)], cytoplasmic (Gpd1, P13707); Glycerol-3-phosphate dehydrogenase [NAD(+)], cytoplasmic (Gpd1, Q5DTS5); 1-Acyl-sn-glycerol-3-phosphate acyltransferase epsilon (Agpat5, Q9D1E8); 1-acyl-sn-glycerol-3-phosphate acyltransferase epsilon (Agpat5, Q8CGN6); Phosphatidate cytidylyltransferase 2 (Cds2, Q99L43); Phosphatidate cytidylyltransferase 2 (Cds2, Q6NSU1); CDP-diacylglycerol--glycerol-3-phosphate 3-phosphatidyltransferase, mitochondrial (Pgs1, Q8BHF7); CDP-diacylglycerol--glycerol-3-phosphate 3-phosphatidyltransferase, mitochondrial (Pgs1, Q8R4R7); Phosphatidylglycerophosphatase and protein-tyrosine phosphatase 1 (Ptpmt1, Q66GT5); Phosphatidylglycerophosphatase and protein-tyrosine phosphatase 1 (Ptpmt1, Q9D622); Glycerol-3-phosphate acyltransferase; Cardiolipin synthase

## Genes in the diagram
Gpam, Crls1

## Metabolites
CDP-DG(i-13:0/a-17:0); CDP-DG(i-13:0/i-14:0); Coenzyme A; Cytidine monophosphate; Cytidine triphosphate; Dihydroxyacetone phosphate; Glycerol 3-phosphate; Hydrogen Ion; Isotetradecanoyl-CoA; Isotridecanoyl-CoA; LysoPA(i-13:0/0:0); NAD; NADH; PA(i-13:0/i-14:0); PG(16:0/16:0); PGP(i-13:0/i-14:0); Phosphate; Pyrophosphate; Water

## References
PMID 3027100, PMID 3755721, PMID 3015943, PMID 1721057, PMID 16682971, PMID 16141072